One subsystem of bin_45 (hariszaf/microbetag), a genome-scale metabolic model of an organism or community that the file does not name: 3 reactions.
The model file names no subsystems; reactions are grouped by the subsystem or pathway that their identifiers have in BiGG, VMH, KEGG or MetaCyc, so a group may be only a fragment of its pathway.

1. 1,4-dihydroxy-2-naphthoate octaprenyltransferase, EC 2.5.1.74
   1-4-Dihydroxy-2-naphthoate + Farnesylfarnesylgeraniol => CO2 + PPi + 2-Demethylmenaquinol 8  (cytosol)

2. S-adenosylmethione:2-demthylmenaquinole methyltransferase (menaquinone 8), EC 2.1.1.163
   S-Adenosyl-L-methionine + 2-Demethylmenaquinol 8 => S-Adenosyl-homocysteine + H+ + Menaquinol 8  (cytosol)

3. 5-demethylubiquinone-8 methyltransferase, EC 2.1.1.64
   S-Adenosyl-L-methionine + 2-Octaprenyl-3-methyl-5-hydroxy-6-methoxy-1,4-benzoquinone => S-Adenosyl-homocysteine + H+ + Ubiquinol-8  (cytosol)

Subsystem: superpathway of chorismate metabolism